Terpenoid backbone biosynthesis in Escherichia coli P0305260 6
Subsystem of AGORA2 Escherichia coli P0305260 6, a genome-scale metabolic model of Escherichia coli P0305260 6, version 2.01. It holds 16 reactions and 9 genes.

- Glyceraldehyde 3-phosphate + H+ + Pyruvate -> CO2 + 1-deoxy-D-xylulose 5-phosphate in the cytosol. 1-deoxy-D-xylulose 5-phosphate synthase (EC 4.1.3.37), encoded by 1116080.3.473.peg.
- 1-deoxy-D-xylulose 5-phosphate + H+ + NADPH <-> 2-C-methyl-D-erythritol 4-phosphate + NADP+ in the cytosol. 1-deoxy-D-xylulose reductoisomerase, reversible (EC 1.1.1.267), encoded by ECP03052606_RS00810.
- 2-C-methyl-D-erythritol 4-phosphate + CTP + H+ -> 4-(cytidine 5-diphospho)-2-C-methyl-D-erythritol + Diphosphate in the cytosol. 2-C-methyl-D-erythritol 4-phosphate cytidylyltransferase (EC 2.7.7.60), encoded by ECP03052606_RS14725.
- 4-(cytidine 5-diphospho)-2-C-methyl-D-erythritol + ATP -> 2-phospho-4-(cytidine 5-diphospho)-2-C-methyl-D-erythritol + ADP + H+ in the cytosol. 4-(cytidine 5-diphospho)-2-C-methyl-D-erythritol kinase (EC 2.7.1.148), encoded by ECP03052606_RS06850.
- 2-phospho-4-(cytidine 5-diphospho)-2-C-methyl-D-erythritol -> 2-C-methyl-D-erythritol 2,4-cyclodiphosphate + CMP in the cytosol. 2-C-methyl-D-erythritol 2,4-cyclodiphosphate synthase (EC 4.6.1.12), encoded by ECP03052606_RS14720.
- 2-C-methyl-D-erythritol 2,4-cyclodiphosphate + NADH -> 1-hydroxy-2-methyl-2-(E)-butenyl 4-diphosphate + H2O + NAD+ in the cytosol. 2C-methyl-D-erythritol 2,4 cyclodiphosphate dehydratase (EC 1.17.7.1), encoded by ECP03052606_RS13550.
- 1-hydroxy-2-methyl-2-(E)-butenyl 4-diphosphate + H+ + NADH -> Dimethylallyl diphosphate + H2O + NAD+ in the cytosol. 1-hydroxy-2-methyl-2-(E)-butenyl 4-diphosphate reductase (dmpp) (EC 1.17.1.2), encoded by ECP03052606_RS00070.
- 1-hydroxy-2-methyl-2-(E)-butenyl 4-diphosphate + H+ + NADPH <-> Dimethylallyl diphosphate + H2O + NADP+ in the cytosol. 4-hydroxy-3-methylbut-2-enyl diphosphate reductase (NADP), reversible (EC 1.17.1.2), encoded by ECP03052606_RS00070.
- 1-hydroxy-2-methyl-2-(E)-butenyl 4-diphosphate + H+ + NADH -> H2O + Isopentenyl diphosphate + NAD+ in the cytosol. 1-hydroxy-2-methyl-2-(E)-butenyl 4-diphosphate reductase (ipdp) (EC 1.17.1.2), encoded by ECP03052606_RS00070.
- 2-trans,6-trans,10-trans-geranylgeranyl diphosphate(3-) + Isopentenyl diphosphate -> all-trans-Pentaprenyl diphosphate + Diphosphate in the cytosol. geranylgeranyltranstransferase (EC 2.5.1.81), encoded by ECP03052606_RS17050.
- Isopentenyl diphosphate + all-trans-Pentaprenyl diphosphate -> all-trans-Hexaprenyl diphosphate + Diphosphate in the cytosol. trans-pentaprenyltranstransferase (EC 2.5.1.90), encoded by ECP03052606_RS17050.
- all-trans-Hexaprenyl diphosphate + Isopentenyl diphosphate -> all-trans-Heptaprenyl diphosphate + Diphosphate in the cytosol. trans-hexaprenyltranstransferase (EC 2.5.1.30), encoded by ECP03052606_RS17050.
- all-trans-Heptaprenyl diphosphate + Isopentenyl diphosphate -> all-trans-Octaprenyl diphosphate + Diphosphate in the cytosol. all-trans-Heptaprenyltransferase (EC 2.5.1.90), encoded by ECP03052606_RS17050.
- Farnesyl diphosphate + 4 Isopentenyl diphosphate -> all-trans-Heptaprenyl diphosphate + 4 Diphosphate in the cytosol. prenyl transferase (EC 2.5.1.30), no gene assigned.
- 1-hydroxy-2-methyl-2-(E)-butenyl 4-diphosphate + H+ + NADPH -> H2O + Isopentenyl diphosphate + NADP+ in the cytosol. isopentenyl-diphosphateNAD(P)+ oxidoreductase (EC 1.17.1.2), encoded by ECP03052606_RS00070.
- 4-hydroxybenzoate + all-trans-Nonaprenyl diphosphate; solanesyl diphosphate <-> Nonaprenyl-4-hydroxybenzoate + Diphosphate in the cytosol. solanesyl-diphosphate:4-hydroxybenzoate nonaprenyltransferase, encoded by ECP03052606_RS21565.